KBase model GCF_000294515.1: Pentose and glucuronate interconversions
Organism: Nocardiopsis alba ATCC BAA-2165
3 reactions and 4 genes.
The model file names no subsystems; reactions are grouped by the subsystem or pathway that their identifiers have in BiGG, VMH, KEGG or MetaCyc, so a group may be only a fragment of its pathway.

1. ATP:D-xylulose 5-phosphotransferase, EC 2.7.1.17
   ATP + D-Lyxulose <=> ADP + H+ + D-Xylulose5-phosphate  (cytosol)
   Genes: B005_RS18015

2. UTP:alpha-D-glucose-1-phosphate uridylyltransferase, EC 2.7.7.9
   UTP + Glucose-1-phosphate <=> PPi + UDP-glucose  (cytosol)
   Genes: B005_RS05795

3. L-Arabitol:NADP+ 1-oxidoreductase, EC 1.1.1.21
   NADP + L-Lyxitol <=> NADPH + H+ + L-Arabinose  (cytosol)
   Genes: B005_RS03050 and B005_RS18100

Genes: B005_RS18015, B005_RS05795, B005_RS03050, B005_RS18100